A KEGG organism pathway
Organism: Thauera sp. JM12B12 (Prokaryotes > Bacteria > Betaproteobacteria > Thauera)
Derived from the reference map by orthology, which does not show that the pathway is active here.
Only part of this genome's gene assignments is listed here.

## Reactions
* Thiamin monophosphate => Thiamin diphosphate. ATP + Thiamin monophosphate <=> ADP + Thiamin diphosphate (R00617, EC 2.7.4.16). Catalysed by thiamine-monophosphate kinase: thiL (AAG895_02870).

Name of this pathway: Thiamine metabolism - Thauera sp. JM12B12
KEGG pathway thaj00730
Class: Metabolism > Metabolism of cofactors and vitamins
